Murein Biosynthesis in Paludibacter jiangxiensis NM7
Subsystem of EMBL GEMs Paludibacter jiangxiensis NM7, a genome-scale metabolic model of Paludibacter jiangxiensis NM7. It holds 13 reactions and 5 genes.
The model file names no subsystems; reactions are grouped by the subsystem or pathway that their identifiers have in BiGG, VMH, KEGG or MetaCyc, so a group may be only a fragment of its pathway.

reaction | equation | compartment | EC | gene rule | PMID
N-Acetylneuraminate pyruvate-lyase | N-Acetyl-D-mannosamine + H2O + Phosphoenolpyruvate => N-Acetylneuraminate + Phosphate | cytosol | 2.5.1.56 | - | -
Murein D,D-carboxypeptidase (murein5p3p) (periplasm) | H2O + Two linked disacharide pentapeptide and tripeptide murein units (uncrosslinked, middle of chain) => D-Alanine + Two linked disacharide tetrapeptide and tripeptide murein units (uncrosslinked, middle of chain) | periplasm | 3.4.16.4 | WP_068706056.1 | -
Murein L,D-carboxypeptidase (murein4p3p) (periplasm) | H2O + Two linked disacharide tetrapeptide and tripeptide murein units (uncrosslinked, middle of chain) => D-Alanine + Two linked disacharide tripeptide murein units (uncrosslinked, middle of chain) | periplasm | 3.4.17.13 | - | -
Murein polymerizing transglycosylase | 2 Undecaprenyl-diphospho-N-acetylmuramoyl-(N-acetylglucosamine)-L-ala-D-glu-meso-2,6-diaminopimeloyl-D-ala-D-ala [cytosol] => 2 H+ [cytosol] + 2 Undecaprenyl diphosphate [cytosol] + Two linked disacharide pentapeptide murein units (uncrosslinked, middle of chain) [periplasm] | several | - | WP_068704657.1 or WP_084252209.1 | -
Murein crosslinking transpeptidase 1A:(A2pm->D-ala) (periplasm) | Two linked disacharide pentapeptide murein units (uncrosslinked, middle of chain) => D-Alanine + Two disacharide linked murein units, pentapeptide crosslinked tetrapeptide (A2pm->D-ala) (middle of chain) | periplasm | - | WP_068705943.1 | -
Murein D,D-carboxypeptidase (murein5px4p) (periplasm) | H2O + Two disacharide linked murein units, pentapeptide crosslinked tetrapeptide (A2pm->D-ala) (middle of chain) => D-Alanine + Two disacharide linked murein units, tetrapeptide corsslinked tetrapeptide (A2pm->D-ala) (middle of chain) | periplasm | 3.4.16.4 | WP_068706056.1 | -
Murein crosslinking transpeptidase 1B:(A2pm->A2pm) (periplasm) | Two linked disacharide pentapeptide murein units (uncrosslinked, middle of chain) => D-Alanyl-D-alanine + Two disacharide linked murein units, pentapeptide corsslinked tripeptide (A2pm->A2pm) (middle of chain) | periplasm | - | WP_068705943.1 | -
Murein D,D-carboxypeptidase (murein5p5p) (periplasm) | H2O + Two linked disacharide pentapeptide murein units (uncrosslinked, middle of chain) => D-Alanine + Two linked disacharide pentapeptide and tetrapeptide murein units (uncrosslinked, middle of chain) | periplasm | 3.4.16.4 | WP_068706056.1 | -
Murein D,D-carboxypeptidase (murein5p4p) (periplasm) | H2O + Two linked disacharide pentapeptide and tetrapeptide murein units (uncrosslinked, middle of chain) => D-Alanine + Two linked disacharide tetrapeptide murein units (uncrosslinked, middle of chain) | periplasm | 3.4.16.4 | WP_068706056.1 | -
Murein L,D-carboxypeptidase (murein4p4p) (periplasm) | H2O + Two linked disacharide tetrapeptide murein units (uncrosslinked, middle of chain) => D-Alanine + Two linked disacharide tetrapeptide and tripeptide murein units (uncrosslinked, middle of chain) | periplasm | 3.4.17.13 | - | -
Murein polymerizing transglycosylase 2 (three linked units) | Undecaprenyl-diphospho-N-acetylmuramoyl-(N-acetylglucosamine)-L-ala-D-glu-meso-2,6-diaminopimeloyl-D-ala-D-ala [cytosol] + Two linked disacharide pentapeptide murein units (uncrosslinked, middle of chain) [periplasm] => H+ [cytosol] + Undecaprenyl diphosphate [cytosol] + Three linked disacharide pentapeptide murein units (uncrosslinked, middle of chain) [periplasm] | several | - | WP_068706453.1 | -
Murein crosslinking transpeptidase 1A:(A2pm->D-ala) (periplasm) | Three linked disacharide pentapeptide murein units (uncrosslinked, middle of chain) => 2 D-Alanine + Three disacharide linked murein units (pentapeptide crosslinked tetrapeptide (A2pm->D-ala) tetrapeptide corsslinked tetrapeptide (A2pm->D-ala)) (middle of chain) | periplasm | - | WP_068705943.1 | -
Murein D,D-carboxypeptidase (murein5px4px4p) (periplasm) | H2O + Three disacharide linked murein units (pentapeptide crosslinked tetrapeptide (A2pm->D-ala) tetrapeptide corsslinked tetrapeptide (A2pm->D-ala)) (middle of chain) => D-Alanine + Three disacharide linked murein units (tetrapeptide crosslinked tetrapeptide (A2pm->D-ala) & tetrapeptide corsslinked tetrapeptide (A2pm->D-ala)) (middle of chain) | periplasm | 3.4.16.4 | WP_068706056.1 | -

Genes: WP_068705943.1, WP_068706056.1, WP_068704657.1, WP_084252209.1, WP_068706453.1